S53_minglc_871_04-11-2021 (andreas-wagner-uzh/community-assembly-2022): Tryptophan metabolism
Organism: an organism or community that the file does not name
8 reactions.
The model file names no subsystems; reactions are grouped by the subsystem or pathway that their identifiers have in BiGG, VMH, KEGG or MetaCyc, so a group may be only a fragment of its pathway.

1. L-Tryptophan:2-oxoglutarate aminotransferase (R00684)
   2-Oxoglutarate + L-Tryptophan → L-Glutamate + Indolepyruvate  (cytosol)

2. rxn02989 (R04293)
   H2O + quln ⇌ 2-Amino-3-carboxymuconate semialdehyde  (cytosol)

3. L-Tryptophan,tetrahydrobiopterin:oxygen oxidoreductase (R01814)
   O2 + L-Tryptophan + Tetrahydrobiopterin → H2O + Dihydrobiopterin + 5-Hydroxy-L-tryptophan  (cytosol)

4. L-Tryotophan indole-lyase (deaminating) (R00673)
   H2O + L-Tryptophan → NH3 + Pyruvate + indole  (cytosol)

5. L-Kynurenine hydrolase (R00987)
   H2O + L-Kynurenine → L-Alanine + anth  (cytosol)

6. Anthranilate,tetrahydrobiopterin:oxygen oxidoreductase (R01816)
   O2 + anth + Tetrahydrobiopterin → H2O + Dihydrobiopterin + 3-Hydroxyanthranilate  (cytosol)

7. 3-Hydroxyanthranilate:oxygen 3,4-oxidoreductase (decyclizing) (R02665)
   O2 + 3-Hydroxyanthranilate → 2-Amino-3-carboxymuconate semialdehyde  (cytosol)

8. Formylkynurenine hydrolase (R03936)
   H2O + N-Formylkynurenine → L-Alanine + Formylanthranilate  (cytosol)